Lysine degradation in an organism or community that the file does not name
Subsystem of Automatically generated model for Zebrafish-Skin-dko - Zebrafish-Skin-dko (SimonLammmm/ad-pd-retinoid), a genome-scale metabolic model of an organism or community that the file does not name. It holds 8 reactions.
The model file names no subsystems; reactions are grouped by the subsystem or pathway that their identifiers have in BiGG, VMH, KEGG or MetaCyc, so a group may be only a fragment of its pathway.

- NAD+ + Butanoyl-CoA <=> NADH + H+ + Crotonoyl-CoA in the mitochondrial matrix. Butanoyl-CoA:(acceptor) 2,3-oxidoreductase; [mitochondria] (EC 1.3.8.1), no gene assigned. KEGG R01171.
- 2-Oxoadipate C6H6O5 + Lipoamide-E => CO2 + S-Glutaryldihydrolipoamide in the mitochondrial matrix. 2-Oxoadipate:lipoamde 2-oxidoreductase(decarboxylating and acceptor-succinylating) [mitochondria] (EC 1.2.4.2), no gene assigned. KEGG R01940.
- CoA + S-Glutaryldihydrolipoamide <=> Glutaryl-CoA + Dihydrolipoamide-E in the mitochondrial matrix. Glutaryl-CoA:dihydrolipoamide S-succinyltransferase [mitochondria] (EC 2.3.1.61), no gene assigned. KEGG R02571.
- FAD + Glutaryl-CoA => CO2 + Crotonoyl-CoA + FADH2 in the mitochondrial matrix. Glutaryl-CoA:(acceptor) 2,3-oxidoreductase (decarboxylating) [mitochondria] (EC 1.3.99.7), no gene assigned. KEGG R02488.
- H2O + NAD+ + L Saccharopine C11H19N2O6 <=> NADH + L-Glutamate + H+ + L 2 Aminoadipate 6 semialdehyde C6H11NO3 in the mitochondrial matrix. N6-(L-1,3-Dicarboxypropyl)-L-lysine:NAD+ oxidoreductase; [mitochondria] (EC 1.5.1.9), no gene assigned. KEGG R02313.
- H2O + NADP+ + L 2 Aminoadipate 6 semialdehyde C6H11NO3 => NADPH + 2 H+ + L 2 Aminoadipate C6H10NO4 in the mitochondrial matrix. L-2-Aminoadipate-6-semialdehyde:NADP+ 6-oxidoreductase [mitochondria] (EC 1.2.1.31), no gene assigned. KEGG R03103.
- UDPgalactose + Pcollg5hlys c <=> UDP + Procollagen 5-(D-galactosyl)-L-lysine in the endoplasmic reticulum lumen. UDPgalactose:procollagen-5-hydroxy-L-lysine D-galactosyltransferase [endoplasmic reticulum] (EC 2.4.1.50), no gene assigned. KEGG R03380.
- UDPgalactose + Pcollg5hlys c <=> UDP + Procollagen 5-(D-galactosyl)-L-lysine in the endoplasmic reticulum lumen. UDPgalactose:procollagen-5-hydroxy-L-lysine D-galactosyltransferase [endoplasmic reticulum membrane] (EC 2.4.1.50), no gene assigned. KEGG R03380.